# De Novo Triacylglycerol Biosynthesis TG(18:3(9Z,12Z,15Z)/20:3(8Z,11Z,14Z)/20:4(8Z,11Z,14Z,17Z)) (SMP0033387, PW034289)

Organism: Homo sapiens
Category: Metabolite Pathway / Metabolic

## Description
A triglyceride (TG, triacylglycerol, TAG, or triacylglyceride) is an ester derived from glycerol and three fatty acids. Triglycerides are the main constituents of body fat in humans and other animals, as well as vegetable fat. They are also present in the blood to enable the bidirectional transference of adipose fat and blood glucose from the liver, and are a major component of human skin oils. (Wikipedia) De novo biosynthesis of triglycerides is also known as the phosphatidic acid pathway, and it is mainly associated with the liver and adipose tissue. All membrane-localized enzymes are coloured dark green in the image. First, dihydroxyacetone phosphate (or glycerone phosphate) from glycolysis is used by the cytosolic enzyme glycerol-3-phosphate dehydrogenase [NAD(+)] to synthesize sn-glycerol 3-phosphate. Second, the mitochondrial outer membrane enzyme glycerol-3-phosphate acyltransferase esterifies an acyl-group to the sn-1 position of sn-glycerol 3-phosphate to form 1-acyl-sn-glycerol 3-phosphate (lysophosphatidic acid or LPA). The next three steps are localized to the endoplasmic reticulum membrane. The enzyme 1-acyl-sn-glycerol-3-phosphate acyltransferase converts LPA into phosphatidic acid (1,2-diacyl-sn-glycerol 3-phosphate) by esterifying an acyl-group to the sn-2 position of the glycerol backbone. Next, magnesium-dependent phosphatidate phosphatase catalyzes the conversion of phosphatidic acid into diacylglycerol. Last, the enzyme diacylglycerol O-acyltransferase synthesizes triacylglycerol from diacylglycerol and a fatty acyl-CoA.

## Reactions
1. NADH + Dihydroxyacetone phosphate + Hydrogen Ion => NAD + Glycerol 3-phosphate; catalyst: Glycerol-3-phosphate dehydrogenase [NAD(+)], cytoplasmic (GPD1)
2. alpha-Linolenoyl-CoA + Glycerol 3-phosphate => Coenzyme A + LPA(18:3(9Z,12Z,15Z)/0:0); catalyst: Glycerol-3-phosphate acyltransferase 1, mitochondrial (GPAM)
3. Dihomo-gamma-Linolenoyl-CoA + LPA(18:3(9Z,12Z,15Z)/0:0) => Coenzyme A + PA(18:3(9Z,12Z,15Z)/20:3(8Z,11Z,14Z)); catalyst: 1-acyl-sn-glycerol-3-phosphate acyltransferase alpha (AGPAT1)
4. Water + PA(18:3(9Z,12Z,15Z)/20:3(8Z,11Z,14Z)) => DG(18:3(9Z,12Z,15Z)/20:3(8Z,11Z,14Z)/0:0) + Phosphate; catalyst: Phosphatidate phosphatase LPIN1 (LPIN1)
5. DG(18:3(9Z,12Z,15Z)/20:3(8Z,11Z,14Z)/0:0) + Eicosatetraenoyl-CoA => Coenzyme A + TG(18:3(9Z,12Z,15Z)/20:3(8Z,11Z,14Z)/20:4(8Z,11Z,14Z,17Z)); catalyst: Diacylglycerol O-acyltransferase 1 (DGAT1)

## Linked pathways
Glycolysis via Dihydroxyacetone phosphate

## Proteins
Glycerol-3-phosphate acyltransferase 1, mitochondrial (GPAM, Q9HCL2); Glycerol-3-phosphate dehydrogenase [NAD(+)], cytoplasmic (GPD1, P21695); 1-acyl-sn-glycerol-3-phosphate acyltransferase alpha (AGPAT1, Q99943); Diacylglycerol O-acyltransferase 1 (DGAT1, O75907); Phosphatidate phosphatase LPIN1 (LPIN1, Q14693)

## Metabolites
Coenzyme A; DG(18:3(9Z,12Z,15Z)/20:3(8Z,11Z,14Z)/0:0); Dihomo-gamma-Linolenoyl-CoA; Dihydroxyacetone phosphate; Eicosatetraenoyl-CoA; Glycerol 3-phosphate; Hydrogen Ion; LPA(18:3(9Z,12Z,15Z)/0:0); NAD; NADH; PA(18:3(9Z,12Z,15Z)/20:3(8Z,11Z,14Z)); Phosphate; TG(18:3(9Z,12Z,15Z)/20:3(8Z,11Z,14Z)/20:4(8Z,11Z,14Z,17Z)); Water; alpha-Linolenoyl-CoA

## References
PMID 18238778, PMID 21873652, PMID 16214399, PMID 8944226, PMID 24549054, PMID 7772607, PMID 14702039, PMID 17974005